One subsystem of 515621.3 (emmamglass/PATHGENN), a genome-scale metabolic model of Clostridium botulinum Ba4 str. 657: 11 reactions and 16 genes.
The model file names no subsystems; reactions are grouped by the subsystem or pathway that their identifiers have in BiGG, VMH, KEGG or MetaCyc, so a group may be only a fragment of its pathway.
The model names genes by KEGG entries, such as eae:EAE_01295. These are probably homologs, not this organism's own genes.

1. L-Arogenate hydro-lyase (decarboxylating), EC 4.2.1.51, 4.2.1.91
   Pretyrosine + H+ => H2O + CO2 + L-Phenylalanine  (cytosol)
   Genes: eae:EAE_01295 or bfd:NCTC4823_02427 or bro:BRAD285_3567 or apm:HIMB5_00007260

2. L-arogenate:2-oxoglutarate aminotransferase, EC 2.6.1.57, 2.6.1.78
   Oxaloacetate + Pretyrosine <=> L-Aspartate + Prephenate  (cytosol)
   Genes: mdv:C5Q96_00430

3. Prephenate Dehydratase, EC 4.2.1.51, 4.2.1.91
   Prephenate + H+ => H2O + CO2 + Phenylpyruvate  (cytosol)
   Genes: eae:EAE_01295 or bfd:NCTC4823_02427 or bro:BRAD285_3567 or apm:HIMB5_00007260

4. Dahpsyn-Rxn.N, EC 2.5.1.54, 4.1.2.15
   H2O + Phosphoenolpyruvate + D-Erythrose4-phosphate => Phosphate + DAHP  (cytosol)
   Genes: cbi:CLJ_B1574

5. 3-Dehydroquinate-Synthase-Rxn.D, EC 4.2.3.4
   DAHP => 5-Dehydroquinate + Phosphate  (cytosol)
   Genes: cbi:CLJ_B2347 or cbi:CLJ_B1572

6. 3-DEHYDROQUINATE-DEHYDRATASE-RXN, EC 4.2.1.10
   5-Dehydroquinate <=> 3-Dehydroshikimate + H2O  (cytosol)
   Genes: cbi:CLJ_B2085

7. Shikimate 5-Dehydrogenase, EC 1.1.1.25, 1.1.1.282
   Shikimate + NADP <=> NADPH + H+ + 3-Dehydroshikimate  (cytosol)
   Genes: ptp:RCA23_c30470 or cbi:CLJ_B2770

8. ATP:shikimate 3-phosphotransferase, EC 2.7.1.71
   ATP + Shikimate <=> ADP + H+ + 3-phosphoshikimate  (cytosol)
   Genes: cbi:CLJ_B2086

9. 3-Phosphoshikimate 1-Carboxyvinyltransferase, EC 2.5.1.19
   3-phosphoshikimate + Phosphoenolpyruvate => 5-O--1-Carboxyvinyl-3-phosphoshikimate + Phosphate  (cytosol)
   Genes: cbi:CLJ_B1575

10. Chorismate Synthase, EC 4.2.3.5
   5-O--1-Carboxyvinyl-3-phosphoshikimate => Phosphate + Chorismate  (cytosol)
   Genes: cbi:CLJ_B3274

11. Chorismate Mutase, EC 5.4.99.5
   Chorismate => Prephenate  (cytosol)
   Genes: cbi:CLJ_B1987 or cbi:CLJ_B3267

Genes: cbi:CLJ_B2347, cbi:CLJ_B1572, eae:EAE_01295, bfd:NCTC4823_02427, bro:BRAD285_3567, apm:HIMB5_00007260, cbi:CLJ_B1575, mdv:C5Q96_00430, cbi:CLJ_B1574, cbi:CLJ_B1987, cbi:CLJ_B3267, cbi:CLJ_B2085, cbi:CLJ_B3274, ptp:RCA23_c30470, cbi:CLJ_B2770, cbi:CLJ_B2086

Subsystem: Phenylalanine, tyrosine and tryptophan biosynthesis